A KEGG organism pathway
Organism: Kosakonia sp. SMBL-WEM22 (Prokaryotes > Bacteria > Enterobacteria > Kosakonia)
The steps and any description are KEGG's general ones. This genome's genes are matched to them by orthology.

## Reactions
  Palmitoyl-CoA => Hexadecanoic acid. Palmitoyl-CoA + H2O <=> CoA + Hexadecanoic acid (R01274, EC 3.1.2.2, 3.1.2.20, 3.1.2.-). Catalysed by acyl-CoA thioesterase I: tesA (HF650_06095); acyl-CoA thioesterase II: tesB (HF650_05795); acyl-CoA thioesterase: yciA (HF650_12285).

The pathway described above: Biosynthesis of unsaturated fatty acids - Kosakonia sp. SMBL-WEM22
KEGG pathway kob01040
Class: Metabolism > Lipid metabolism
